Fatty Acid Degradation in Colwellia psychrerythraea GAB14E
Subsystem of EMBL GEMs Colwellia psychrerythraea GAB14E, a genome-scale metabolic model of Colwellia psychrerythraea GAB14E. It holds 3 reactions and 3 genes.
The model file names no subsystems; reactions are grouped by the subsystem or pathway that their identifiers have in BiGG, VMH, KEGG or MetaCyc, so a group may be only a fragment of its pathway.

reaction | equation | compartment | EC | gene rule | PMID
ACOAD1: Acyl-CoA dehydrogenase (butanoyl-CoA) | Crotonoyl-CoA + H+ + Nicotinamide adenine dinucleotide - reduced => Butanoyl-CoA + Nicotinamide adenine dinucleotide | cytosol | 1.3.99.2 | WP_033080861.1 | -
ACOAD2: Acyl-CoA dehydrogenase (hexanoyl-CoA) | H+ + Trans-Hex-2-enoyl-CoA + Nicotinamide adenine dinucleotide - reduced => Hexanoyl-CoA (n-C6:0CoA) + Nicotinamide adenine dinucleotide | cytosol | 1.3.1.44 | WP_033080861.1 or WP_033084312.1 | -
FACOAL140: Fatty acid  CoA ligase  tetradecanoate | ATP + Coenzyme A + Tetradecanoate (n-C14:0) => AMP + Diphosphate + Tetradecanoyl-CoA (n-C14:0CoA) | cytosol | - | WP_033082211.1 | -